Cardiolipin Biosynthesis CL(i-15:0/i-19:0/i-20:0/25:0) (PW613224)

Organism: Bos taurus
Category: Metabolic
Propagated by homology from PW496342

Reactions among these elements
1. Dihydroxyacetone phosphate + NADH => Glycerol 3-phosphate + NAD; enzyme: Glycerol-3-phosphate dehydrogenase [NAD(+)], cytoplasmic (GPD1)
2. Isopentadecanoyl-CoA + Glycerol 3-phosphate => Coenzyme A + LysoPA(i-15:0/0:0); enzyme: Glycerol-3-phosphate acyltransferase

Proteins
Glycerol-3-phosphate dehydrogenase [NAD(+)], cytoplasmic (GPD1, Q5EA88); Glycerol-3-phosphate dehydrogenase [NAD(+)], cytoplasmic (GPD1, Q2HJE6); Phosphatidate cytidylyltransferase 2 (CDS2, A0JNC1); CDP-diacylglycerol--glycerol-3-phosphate 3-phosphatidyltransferase, mitochondrial (PGS1, Q2KJ28); Glycerol-3-phosphate acyltransferase; 1-Acyl-sn-glycerol-3-phosphate acyltransferase epsilon; Phosphatidylglycerophosphatase and protein-tyrosine phosphatase 1; Cardiolipin synthase

Genes in the diagram
GPAM, AGPAT4, PTPMT1, CRLS1

Metabolites
CDP-DG(i-15:0/i-19:0); Coenzyme A; Cytidine monophosphate; Cytidine triphosphate; Dihydroxyacetone phosphate; Glycerol 3-phosphate; Hydrogen Ion; Isononadecanoyl-CoA; Isopentadecanoyl-CoA; LysoPA(i-15:0/0:0); NAD; NADH; PG(16:0/16:0); Phosphate; Pyrophosphate; Water

Summary
Cardiolipin (CL) is an important component of the inner mitochondrial membrane where it constitutes about 20% of the total lipid composition. It is essential for the optimal function of numerous enzymes that are involved in mitochondrial energy metabolism (Wikipedia). Cardiolipin biosynthesis occurs mainly in the mitochondria, but there also exists an alternative synthesis route for CDP-diacylglycerol that takes place in the endoplasmic reticulum. This second route may supplement this pathway. All membrane-localized enzymes are coloured dark green in the image. First, dihydroxyacetone phosphate (or glycerone phosphate) from glycolysis is used by the cytosolic enzyme glycerol-3-phosphate dehydrogenase [NAD(+)] to synthesize sn-glycerol 3-phosphate. Second, the mitochondrial outer membrane enzyme glycerol-3-phosphate acyltransferase esterifies an acyl-group to the sn-1 position of sn-glycerol 3-phosphate to form 1-acyl-sn-glycerol 3-phosphate (lysophosphatidic acid or LPA). Third, the enzyme 1-acyl-sn-glycerol-3-phosphate acyltransferase converts LPA into phosphatidic acid (PA or 1,2-diacyl-sn-glycerol 3-phosphate) by esterifying an acyl-group to the sn-2 position of the glycerol backbone. PA is then transferred to the inner mitochondrial membrane to continue cardiolipin synthesis. Fourth, magnesium-dependent phosphatidate cytidylyltransferase catalyzes the conversion of PA into CDP-diacylglycerol. Fifth, CDP-diacylglycerol--glycerol-3-phosphate 3-phosphatidyltransferase synthesizes phosphatidylglycerophosphate (PGP). Sixth, phosphatidylglycerophosphatase and protein-tyrosine phosphatase dephosphorylates PGP to form phosphatidylglycerol (PG). Last, cardiolipin synthase catalyzes the synthesis of cardiolipin by transferring a phosphatidyl group from a second CDP-diacylglycerol to PG. It requires a divalent metal cation cofactor.